Pantothenate and CoA biosynthesis - Trypanosoma brucei gambiense
KEGG pathway tbg00770
Organism: Trypanosoma brucei gambiense (Eukaryotes > Protists > Euglenozoa > Kinetoplasts)
Projected from a reference pathway through KEGG orthologs, so not all of it need apply to this organism.
Class: Metabolism > Metabolism of cofactors and vitamins

## Coenzyme A biosynthesis, pantothenate => CoA (module M00120, partly present)
Step 1: Pantothenate => D-4'-Phosphopantothenate. ATP + Pantothenate <=> ADP + D-4'-Phosphopantothenate (R03018, EC 2.7.1.33). Catalysed by type II pantothenate kinase: TbgDal_XI8330.
Step 2: D-4'-Phosphopantothenate => (R)-4'-Phosphopantothenoyl-L-cysteine. ATP + D-4'-Phosphopantothenate + L-Cysteine <=> AMP + Diphosphate + (R)-4'-Phosphopantothenoyl-L-cysteine (R04230, EC 6.3.2.51). Catalysed by phosphopantothenate---cysteine ligase (ATP): TbgDal_III1890.
Step 3: (R)-4'-Phosphopantothenoyl-L-cysteine => Pantetheine 4'-phosphate. (R)-4'-Phosphopantothenoyl-L-cysteine <=> Pantetheine 4'-phosphate + CO2 (R03269, EC 4.1.1.36). Catalysed by phosphopantothenoylcysteine decarboxylase: TbgDal_VI2730.
Step 4: Pantetheine 4'-phosphate <=> Dephospho-CoA. Reaction R03035. No gene is listed for this step.
Step 5: Dephospho-CoA => CoA. ATP + Dephospho-CoA <=> ADP + CoA (R00130, EC 2.7.1.24). Catalysed by dephospho-CoA kinase: TbgDal_VI400.

## Further reactions
* L-Valine <=> 3-Methyl-2-oxobutanoic acid. L-Valine + 2-Oxoglutarate <=> 3-Methyl-2-oxobutanoic acid + L-Glutamate (R01214, EC 2.6.1.42). Catalysed by branched-chain amino acid aminotransferase: TbgDal_II2660, TbgDal_II2670.
* 3-Aminopropanal => beta-Alanine. 3-Aminopropanal + NAD+ + H2O <=> beta-Alanine + NADH + H+ (R00904, EC 1.2.1.3). Catalysed by aldehyde dehydrogenase (NAD+): TbgDal_VI2840.
* Pantetheine => Pantetheine 4'-phosphate. ATP + Pantetheine <=> ADP + Pantetheine 4'-phosphate (R02971, EC 2.7.1.33). Catalysed by type II pantothenate kinase: TbgDal_XI8330.
* N-((R)-Pantothenoyl)-L-cysteine => (R)-4'-Phosphopantothenoyl-L-cysteine. ATP + N-((R)-Pantothenoyl)-L-cysteine <=> ADP + (R)-4'-Phosphopantothenoyl-L-cysteine (R04391, EC 2.7.1.33). Catalysed by type II pantothenate kinase: TbgDal_XI8330.
